Inositol phosphate metabolism in Staphylococcus aureus M1510
Subsystem of AGORA2 Staphylococcus aureus M1510, a genome-scale metabolic model of Staphylococcus aureus M1510, version 2.01. It holds 3 reactions and 1 gene.

1. Myo-Inositol 1-Phosphatase (MI1PP), EC 3.1.3.25
   Water + 1D-myo-inositol 1-phosphate(2-) => myo-inositol + hydrogenphosphate  (cytosol)
   Genes: WWS_RS09020

2. Myo-Inositol 3-Phosphatase (MI3PP), EC 3.1.3.25
   Water + 1D-myo-inositol 3-phosphate(2-) => myo-inositol + hydrogenphosphate  (cytosol)
   Genes: WWS_RS09020

3. Myo-Inositol 4-Phosphatase (MI4PP), EC 3.1.3.25
   Water + 1D-myo-inositol 4-phosphate(2-) => myo-inositol + hydrogenphosphate  (cytosol)
   Genes: WWS_RS09020